A KEGG organism pathway
Organism: Parerythrobacter aurantius (Prokaryotes > Bacteria > Alphaproteobacteria > Parerythrobacter)
The steps and any description are KEGG's general ones. This genome's genes are matched to them by orthology.
Only part of this genome's gene assignments is listed here. (part 2 of 2)

[Further reactions]
  L-Histidine => Hercynine. L-Histidine + 3 S-Adenosyl-L-methionine + H+ <=> Hercynine + 3 S-Adenosyl-L-homocysteine (R01169, EC 2.1.1.44). Catalysed by L-histidine Nalpha-methyltransferase: egtD (WAB17_09820).
  trans,trans-Farnesyl diphosphate <=> di-trans,poly-cis-Undecaprenyl diphosphate. trans,trans-Farnesyl diphosphate + 8 Isopentenyl diphosphate <=> di-trans,poly-cis-Undecaprenyl diphosphate + 8 Diphosphate (R06447, EC 2.5.1.31). Catalysed by undecaprenyl diphosphate synthase: uppS (WAB17_13995).
  Acetyl-CoA <=> Malonyl-CoA. ATP + Acetyl-CoA + HCO3- <=> ADP + Orthophosphate + Malonyl-CoA (R00742, EC 6.4.1.2). Catalysed by acetyl-CoA carboxylase, biotin carboxylase subunit: accC (WAB17_00450); acetyl-CoA carboxylase carboxyl transferase subunit beta: accD (WAB17_10585); acetyl-CoA carboxylase biotin carboxyl carrier protein: accB (WAB17_00445).
  Acetate <=> Acetyl-CoA. ATP + Acetate + CoA <=> AMP + Diphosphate + Acetyl-CoA (R00235, EC 6.2.1.1). Catalysed by acetyl-CoA synthetase: acs (WAB17_13575).
  Malonyl-CoA <=> Dodecanoyl-[acyl-carrier protein]. Malonyl-CoA + Acetyl-CoA <=> Dodecanoyl-[acyl-carrier protein] (R11671). Catalysed by 3-oxoacyl-[acyl-carrier protein] reductase: WAB17_11075; enoyl-[acyl-carrier protein] reductase I: fabI (WAB17_06505).
  Pyruvate <=> Phosphoenolpyruvate. ATP + Pyruvate <=> ADP + Phosphoenolpyruvate (R00200, EC 2.7.1.40). Catalysed by pyruvate kinase: pyk (WAB17_04690).
  Pyruvate <=> Acetyl-CoA. Pyruvate + CoA + NAD+ <=> Acetyl-CoA + CO2 + NADH + H+ (R00209, EC 1.2.1.104). Catalysed by pyruvate dehydrogenase E1 component subunit alpha: pdhA (WAB17_11785); dihydrolipoyl dehydrogenase: lpdA.
  Sinapyl alcohol <=> Syringyl lignin (R03919, EC 1.11.1.21). Catalysed by catalase-peroxidase: katG (WAB17_03420).
  L-Tyrosine <=> 3-(4-Hydroxyphenyl)pyruvate. L-Tyrosine + 2-Oxoglutarate <=> 3-(4-Hydroxyphenyl)pyruvate + L-Glutamate (R00734, EC 2.6.1.9). Catalysed by histidinol-phosphate aminotransferase: hisC.
  Coniferyl alcohol <=> Guaiacyl lignin (R02596, EC 1.11.1.21). Catalysed by catalase-peroxidase: katG.
  4-Coumaryl alcohol <=> p-Hydroxyphenyl lignin (R04007, EC 1.11.1.21). Catalysed by catalase-peroxidase: katG.
  all-trans-Neurosporene <=> beta-Zeacarotene (R04801, EC 5.5.1.19). Catalysed by lycopene beta-cyclase: crtY.
  Chloroxanthin <=> Demethylspheroidene (R07534, EC 1.3.99.27). Catalysed by 1-hydroxycarotenoid 3,4-desaturase: crtD.
  2-Oxoglutarate <=> Succinyl-CoA. 2-Oxoglutarate + CoA + NAD+ <=> Succinyl-CoA + CO2 + NADH + H+ (R08549, EC 1.2.1.105). Catalysed by 2-oxoglutarate dehydrogenase E1 component: WAB17_10240; dihydrolipoyl dehydrogenase: lpdA; 2-oxoglutarate dehydrogenase E2 component (dihydrolipoamide succinyltransferase): odhB (WAB17_10235).
  L-Glutamate <=> 2-Oxoglutarate. 2 L-Glutamate + NADP+ <=> L-Glutamine + 2-Oxoglutarate + NADPH + H+ (R00114, EC 1.4.1.13). Catalysed by glutamate synthase (NADPH) large chain: gltB (WAB17_06995).
  L-Glutamate <=> L-Glutamyl 5-phosphate. ATP + L-Glutamate <=> ADP + L-Glutamyl 5-phosphate (R00239, EC 2.7.2.11). Catalysed by glutamate 5-kinase: proB (WAB17_01615).
  N-Acetyl-L-glutamate <=> N-Acetyl-L-glutamate 5-phosphate. ATP + N-Acetyl-L-glutamate <=> ADP + N-Acetyl-L-glutamate 5-phosphate (R02649, EC 2.7.2.8). Catalysed by acetylglutamate kinase: argB (WAB17_07550).
  Uroporphyrinogen I <=> Coproporphyrinogen I. Uroporphyrinogen I <=> Coproporphyrinogen I + 4 CO2 (R04972, EC 4.1.1.37). Catalysed by uroporphyrinogen decarboxylase: hemE.
  Protoporphyrin <=> Magnesium protoporphyrin. ATP + Protoporphyrin + Magnesium cation + H2O <=> ADP + Orthophosphate + Magnesium protoporphyrin + 2 H+ (R03877, EC 6.6.1.1). Catalysed by magnesium chelatase subunit I: bchI (WAB17_04050).
  Magnesium protoporphyrin <=> Magnesium protoporphyrin monomethyl ester. S-Adenosyl-L-methionine + Magnesium protoporphyrin <=> S-Adenosyl-L-homocysteine + Magnesium protoporphyrin monomethyl ester (R04237, EC 2.1.1.11). Catalysed by magnesium-protoporphyrin O-methyltransferase: bchM (WAB17_03910).
  Magnesium protoporphyrin monomethyl ester <=> 13(1)-Hydroxy-magnesium-protoporphyrin IX 13-monomethyl ester. Magnesium protoporphyrin monomethyl ester + NADPH + H+ + Oxygen <=> 13(1)-Hydroxy-magnesium-protoporphyrin IX 13-monomethyl ester + NADP+ + H2O (R06265, EC 1.14.13.81). Catalysed by magnesium-protoporphyrin IX monomethyl ester (oxidative) cyclase: acsF (WAB17_03880).
  13(1)-Hydroxy-magnesium-protoporphyrin IX 13-monomethyl ester <=> 13(1)-Oxo-magnesium-protoporphyrin IX 13-monomethyl ester. 13(1)-Hydroxy-magnesium-protoporphyrin IX 13-monomethyl ester + NADPH + H+ + Oxygen <=> 13(1)-Oxo-magnesium-protoporphyrin IX 13-monomethyl ester + NADP+ + 2 H2O (R06266, EC 1.14.13.81). Catalysed by magnesium-protoporphyrin IX monomethyl ester (oxidative) cyclase: acsF.
  13(1)-Oxo-magnesium-protoporphyrin IX 13-monomethyl ester <=> Divinylprotochlorophyllide. 13(1)-Oxo-magnesium-protoporphyrin IX 13-monomethyl ester + NADPH + H+ + Oxygen <=> Divinylprotochlorophyllide + NADP+ + 2 H2O (R06267, EC 1.14.13.81). Catalysed by magnesium-protoporphyrin IX monomethyl ester (oxidative) cyclase: acsF.
  3-Phospho-D-glycerate <=> 3-Phosphonooxypyruvate. 3-Phospho-D-glycerate + NAD+ <=> 3-Phosphonooxypyruvate + NADH + H+ (R01513, EC 1.1.1.95). Catalysed by D-3-phosphoglycerate dehydrogenase / 2-oxoglutarate reductase: serA (WAB17_01470).
  L-Serine <=> O-Phospho-L-serine. O-Phospho-L-serine + H2O <=> L-Serine + Orthophosphate (R00582, EC 3.1.3.3). Catalysed by phosphoserine phosphatase: serB (WAB17_12695).
  L-Cystathionine <=> L-Homocysteine. L-Cystathionine + H2O <=> L-Homocysteine + Ammonia + Pyruvate (R01286, EC 4.4.1.13). Catalysed by cysteine-S-conjugate beta-lyase: metC (WAB17_01570).
  2-(2'-Methylthio)ethylmalic acid <=> 3-(2'-Methylthio)ethylmalic acid (R08620, EC 4.2.1.170). Catalysed by 3-isopropylmalate/(R)-2-methylmalate dehydratase large subunit: leuC.
  2-Phospho-D-glycerate <=> Phosphoenolpyruvate. 2-Phospho-D-glycerate <=> Phosphoenolpyruvate + H2O (R00658, EC 4.2.1.11). Catalysed by enolase 1/2/3: eno (WAB17_12470).
  2-Phospho-D-glycerate <=> 3-Phospho-D-glycerate (R01518, EC 5.4.2.11). Catalysed by 2,3-bisphosphoglycerate-dependent phosphoglycerate mutase: gpmA (WAB17_06685).
  Ammonia <=> L-Glutamine. L-Glutamine + H2O <=> L-Glutamate + Ammonia (R00256, EC 3.5.1.2, 6.3.5.5). Catalysed by carbamoyl-phosphate synthase large subunit: carB; carbamoyl-phosphate synthase small subunit: carA; phosphoribosylformylglycinamidine synthase subunit PurQ / glutaminase: purQ (WAB17_01040).
  L-Proline <=> (S)-1-Pyrroline-5-carboxylate. L-Proline + Quinone <=> (S)-1-Pyrroline-5-carboxylate + Hydroquinone (R01253, EC 1.5.5.2). Catalysed by RHH-type transcriptional regulator, proline utilization regulon repressor / proline dehydrogenase / delta 1-pyrroline-5-carboxylate dehydrogenase: putA (WAB17_07800).
  ADP <=> ATP. ATP + NDP <=> ADP + Nucleoside triphosphate (R00331, EC 2.7.4.6). Catalysed by nucleoside-diphosphate kinase: ndk (WAB17_09395).
  D-Ribulose 5-phosphate <=> D-Xylulose 5-phosphate (R01529, EC 5.1.3.1). Catalysed by ribulose-phosphate 3-epimerase: rpe (WAB17_05660).
  D-Fructose 1,6-bisphosphate <=> Glycerone phosphate + D-Glyceraldehyde 3-phosphate (R01068, EC 4.1.2.13). Catalysed by fructose-bisphosphate aldolase, class I: WAB17_12980.
  D-Glyceraldehyde 3-phosphate <=> Glycerone phosphate (R01015, EC 5.3.1.1). Catalysed by triosephosphate isomerase (TIM): tpiA (WAB17_11715).
  D-Glyceraldehyde 3-phosphate <=> 3-Phospho-D-glyceroyl phosphate. D-Glyceraldehyde 3-phosphate + Orthophosphate + NAD+ <=> 3-Phospho-D-glyceroyl phosphate + NADH + H+ (R01061, EC 1.2.1.12). Catalysed by glyceraldehyde 3-phosphate dehydrogenase (phosphorylating): gap (WAB17_13000).
  D-Glyceraldehyde 3-phosphate + D-Fructose 6-phosphate <=> D-Erythrose 4-phosphate + D-Xylulose 5-phosphate. D-Fructose 6-phosphate + D-Glyceraldehyde 3-phosphate <=> D-Erythrose 4-phosphate + D-Xylulose 5-phosphate (R01067, EC 2.2.1.1). Catalysed by transketolase: tkt (WAB17_13005).
  D-Glyceraldehyde 3-phosphate + Sedoheptulose 7-phosphate <=> D-Xylulose 5-phosphate + D-Ribose 5-phosphate. Sedoheptulose 7-phosphate + D-Glyceraldehyde 3-phosphate <=> D-Ribose 5-phosphate + D-Xylulose 5-phosphate (R01641, EC 2.2.1.1). Catalysed by transketolase: tkt.
  D-Ribose 5-phosphate <=> D-Ribulose 5-phosphate (R01056, EC 5.3.1.6). Catalysed by ribose 5-phosphate isomerase B: rpiB (WAB17_12560).
  D-Glyceraldehyde 3-phosphate + Sedoheptulose 7-phosphate <=> D-Erythrose 4-phosphate + D-Fructose 6-phosphate. Sedoheptulose 7-phosphate + D-Glyceraldehyde 3-phosphate <=> D-Erythrose 4-phosphate + D-Fructose 6-phosphate (R08575, EC 2.2.1.2). Catalysed by transaldolase: fsa (WAB17_09575).
  D-Fructose 6-phosphate <=> D-Fructose 1,6-bisphosphate. D-Fructose 1,6-bisphosphate + H2O <=> D-Fructose 6-phosphate + Orthophosphate (R00762, EC 3.1.3.11). Catalysed by fructose-1,6-bisphosphatase II / sedoheptulose-1,7-bisphosphatase: glpX (WAB17_06865).
  2-Oxoadipate <=> Glutaryl-CoA. 2-Oxoadipate + CoA + NAD+ <=> Glutaryl-CoA + CO2 + NADH + H+ (R01933, EC 1.2.1.-). Catalysed by dihydrolipoyl dehydrogenase: lpdA; 2-oxoglutarate dehydrogenase E2 component (dihydrolipoamide succinyltransferase): odhB.
  Indole <=> L-Tryptophan. L-Serine + Indole <=> L-Tryptophan + H2O (R00674, EC 4.2.1.20). Catalysed by tryptophan synthase alpha chain: trpA.
  Prephenate <=> 3-(4-Hydroxyphenyl)pyruvate. Prephenate + NAD+ <=> 3-(4-Hydroxyphenyl)pyruvate + CO2 + NADH + H+ (R01728, EC 1.3.1.12). Catalysed by cyclohexadieny/prephenate dehydrogenase: WAB17_07850.
  Isocitrate <=> Oxalosuccinate. Isocitrate + NADP+ <=> Oxalosuccinate + NADPH + H+ (R01899, EC 1.1.1.42). Catalysed by isocitrate dehydrogenase: WAB17_10500.
  Oxalosuccinate <=> 2-Oxoglutarate. Oxalosuccinate <=> 2-Oxoglutarate + CO2 (R00268, EC 1.1.1.42). Catalysed by isocitrate dehydrogenase: WAB17_10500.
  alpha-D-Glucose 6-phosphate <=> beta-D-Glucose 6-phosphate (R02739, EC 5.3.1.9). Catalysed by glucose-6-phosphate isomerase: pgi (WAB17_13405).
  beta-D-Glucose 6-phosphate <=> D-Glucono-1,5-lactone 6-phosphate. beta-D-Glucose 6-phosphate + NADP+ <=> D-Glucono-1,5-lactone 6-phosphate + NADPH + H+ (R02736, EC 1.1.1.363, 1.1.1.49). Catalysed by glucose-6-phosphate 1-dehydrogenase: zwf (WAB17_02490).
  beta-D-Glucose 6-phosphate <=> D-Glucono-1,5-lactone 6-phosphate. beta-D-Glucose 6-phosphate + NAD+ <=> D-Glucono-1,5-lactone 6-phosphate + NADH + H+ (R10907, EC 1.1.1.363). Catalysed by glucose-6-phosphate 1-dehydrogenase: zwf.
  alpha-D-Glucose 6-phosphate <=> beta-D-Fructose 6-phosphate (R02740, EC 5.3.1.9). Catalysed by glucose-6-phosphate isomerase: pgi.
  alpha-D-Glucose 6-phosphate <=> D-Fructose 6-phosphate (R13199, EC 5.3.1.9). Catalysed by glucose-6-phosphate isomerase: pgi.
  D-Glucose 6-phosphate <=> D-Glucose. ATP + D-Glucose <=> ADP + D-Glucose 6-phosphate (R00299, EC 2.7.1.2). Catalysed by glucokinase: glk (WAB17_02500).
  D-Glucose 6-phosphate <=> D-Fructose 6-phosphate (R00771, EC 5.3.1.9). Catalysed by glucose-6-phosphate isomerase: pgi.
  Succinate <=> Succinyl-CoA. ATP + Succinate + CoA <=> ADP + Orthophosphate + Succinyl-CoA (R00405, EC 6.2.1.5). Catalysed by succinyl-CoA synthetase alpha subunit: sucD (WAB17_10245); succinyl-CoA synthetase beta subunit: sucC (WAB17_06625).
  Succinate <=> Fumarate. Quinone + Succinate <=> Hydroquinone + Fumarate (R02164, EC 1.3.5.1). Catalysed by succinate dehydrogenase flavoprotein subunit: sdhA (WAB17_11090); succinate dehydrogenase membrane anchor subunit: sdhD (WAB17_11085).
  Fe-coproporphyrin III <=> Coproporphyrin III. Fe-coproporphyrin III + 2 H+ <=> Coproporphyrin III + Fe2+ (R11329, EC 4.99.1.9). Catalysed by protoporphyrin/coproporphyrin ferrochelatase: hemH.
  Aminofructose 6-phosphate <=> Iminoerythrose 4-phosphate. Aminofructose 6-phosphate + D-Ribose 5-phosphate <=> Iminoerythrose 4-phosphate + Sedoheptulose 7-phosphate (R06590, EC 2.2.1.1). Catalysed by transketolase: tkt.
  IMP <=> 1-(5'-Phosphoribosyl)-5-formamido-4-imidazolecarboxamide. IMP + H2O <=> 1-(5'-Phosphoribosyl)-5-formamido-4-imidazolecarboxamide (R01127, EC 3.5.4.10). Catalysed by phosphoribosylaminoimidazolecarboxamide formyltransferase / IMP cyclohydrolase: purH (WAB17_05650).
  IMP <=> Xanthosine 5'-phosphate. IMP + NAD+ + H2O <=> Xanthosine 5'-phosphate + NADH + H+ (R01130, EC 1.1.1.205). Catalysed by IMP dehydrogenase: guaB (WAB17_11125).
  Xanthosine 5'-phosphate <=> Xanthosine. Xanthosine 5'-phosphate + H2O <=> Xanthosine + Orthophosphate (R02719, EC 3.1.3.5). Catalysed by 5'/3'-nucleotidase: surE (WAB17_02460).
  Sulfate <=> Adenylyl sulfate. ATP + Sulfate <=> Diphosphate + Adenylyl sulfate (R00529, EC 2.7.7.4). Catalysed by bifunctional enzyme CysN/CysC: cysN (WAB17_06780); sulfate adenylyltransferase subunit 2: cysD (WAB17_06785).
  L-Asparagine <=> L-Aspartate. ATP + L-Aspartate + L-Glutamine + H2O <=> AMP + Diphosphate + L-Asparagine + L-Glutamate (R00578, EC 6.3.5.4). Catalysed by asparagine synthase (glutamine-hydrolysing): WAB17_11395.
  N-Acetylornithine <=> L-Ornithine. N-Acetylornithine + H2O <=> Acetate + L-Ornithine (R00669, EC 3.5.1.16). Catalysed by acetylornithine deacetylase: argE (WAB17_11930).
  Ethanol <=> Acetaldehyde. Ethanol + NADP+ <=> Acetaldehyde + NADPH + H+ (R00746, EC 1.1.1.2). Catalysed by alcohol dehydrogenase (NADP+): WAB17_08395.
  Ethanol <=> Acetaldehyde. Ethanol + NAD+ <=> Acetaldehyde + NADH + H+ (R00754, EC 1.1.1.1). Catalysed by S-(hydroxymethyl)glutathione dehydrogenase / alcohol dehydrogenase: WAB17_07890.
  5-Phosphoribosylamine <=> 5-Phospho-alpha-D-ribose 1-diphosphate. 5-Phosphoribosylamine + Diphosphate + L-Glutamate <=> L-Glutamine + 5-Phospho-alpha-D-ribose 1-diphosphate + H2O (R01072, EC 2.4.2.14). Catalysed by amidophosphoribosyltransferase: purF (WAB17_11205).
  beta-D-Glucose <=> beta-D-Glucose 6-phosphate. ATP + beta-D-Glucose <=> ADP + beta-D-Glucose 6-phosphate (R01600, EC 2.7.1.2). Catalysed by glucokinase: glk.
  Apo-[acyl-carrier protein] <=> Acyl-carrier protein. CoA + Apo-[acyl-carrier protein] <=> Adenosine 3',5'-bisphosphate + Acyl-carrier protein (R01625, EC 2.7.8.7). Catalysed by holo-[acyl-carrier protein] synthase: acpS (WAB17_00775).
  alpha-D-Glucose <=> alpha-D-Glucose 6-phosphate. ATP + alpha-D-Glucose <=> ADP + alpha-D-Glucose 6-phosphate (R01786, EC 2.7.1.2). Catalysed by glucokinase: glk.
  5-Phosphoribosylamine <=> 5'-Phosphoribosylglycinamide. ATP + 5-Phosphoribosylamine + Glycine <=> ADP + Orthophosphate + 5'-Phosphoribosylglycinamide (R04144, EC 6.3.4.13). Catalysed by phosphoribosylamine---glycine ligase: purD (WAB17_05815).
  5'-Phosphoribosylglycinamide <=> 5'-Phosphoribosyl-N-formylglycinamide. 10-Formyltetrahydrofolate + 5'-Phosphoribosylglycinamide <=> Tetrahydrofolate + 5'-Phosphoribosyl-N-formylglycinamide (R04325, EC 2.1.2.2). Catalysed by phosphoribosylglycinamide formyltransferase 1: purN (WAB17_09405).
  5'-Phosphoribosyl-N-formylglycinamide <=> 2-(Formamido)-N1-(5'-phosphoribosyl)acetamidine. ATP + 5'-Phosphoribosyl-N-formylglycinamide + L-Glutamine + H2O <=> ADP + Orthophosphate + 2-(Formamido)-N1-(5'-phosphoribosyl)acetamidine + L-Glutamate (R04463, EC 6.3.5.3). Catalysed by phosphoribosylformylglycinamidine synthase subunit PurS: purS (WAB17_01035); phosphoribosylformylglycinamidine synthase subunit PurQ / glutaminase: purQ; phosphoribosylformylglycinamidine synthase subunit PurL: purL (WAB17_12670).
  2-(Formamido)-N1-(5'-phosphoribosyl)acetamidine <=> Aminoimidazole ribotide. ATP + 2-(Formamido)-N1-(5'-phosphoribosyl)acetamidine <=> ADP + Orthophosphate + Aminoimidazole ribotide (R04208, EC 6.3.3.1). Catalysed by phosphoribosylformylglycinamidine cyclo-ligase: purM (WAB17_09410).
  1-(5-Phospho-D-ribosyl)-5-amino-4-imidazolecarboxylate <=> 1-(5'-Phosphoribosyl)-5-amino-4-(N-succinocarboxamide)-imidazole. ATP + 1-(5-Phospho-D-ribosyl)-5-amino-4-imidazolecarboxylate + L-Aspartate <=> ADP + Orthophosphate + 1-(5'-Phosphoribosyl)-5-amino-4-(N-succinocarboxamide)-imidazole (R04591, EC 6.3.2.6). Catalysed by phosphoribosylaminoimidazole-succinocarboxamide synthase: purC (WAB17_01020).
  1-(5'-Phosphoribosyl)-5-amino-4-(N-succinocarboxamide)-imidazole <=> 1-(5'-Phosphoribosyl)-5-amino-4-imidazolecarboxamide. 1-(5'-Phosphoribosyl)-5-amino-4-(N-succinocarboxamide)-imidazole <=> Fumarate + 1-(5'-Phosphoribosyl)-5-amino-4-imidazolecarboxamide (R04559, EC 4.3.2.2). Catalysed by adenylosuccinate lyase: purB (WAB17_10640).
  1-(5'-Phosphoribosyl)-5-amino-4-imidazolecarboxamide <=> 1-(5'-Phosphoribosyl)-5-formamido-4-imidazolecarboxamide. 10-Formyltetrahydrofolate + 1-(5'-Phosphoribosyl)-5-amino-4-imidazolecarboxamide <=> Tetrahydrofolate + 1-(5'-Phosphoribosyl)-5-formamido-4-imidazolecarboxamide (R04560, EC 2.1.2.3). Catalysed by phosphoribosylaminoimidazolecarboxamide formyltransferase / IMP cyclohydrolase: purH.
  2-Octaprenyl-3-methyl-5-hydroxy-6-methoxy-1,4-benzoquinone <=> Ubiquinone-8. 2-Octaprenyl-3-methyl-5-hydroxy-6-methoxy-1,4-benzoquinone + S-Adenosyl-L-methionine <=> Ubiquinone-8 + S-Adenosyl-L-homocysteine (R05614, EC 2.1.1.64). Catalysed by 2-polyprenyl-6-hydroxyphenyl methylase / 3-demethylubiquinone-9 3-methyltransferase: ubiG.
  Chlorophyllide <=> Protochlorophyllide. Chlorophyllide + Oxidized ferredoxin + 2 ADP + 2 Orthophosphate <=> Protochlorophyllide + Reduced ferredoxin + 2 ATP + 2 H2O (R06282, EC 1.3.7.7). Catalysed by light-independent protochlorophyllide reductase subunit L: bchL (WAB17_03915); light-independent protochlorophyllide reductase subunit B: bchB (WAB17_03925).
  Chlorophyllide <=> Chlorophyll a. Chlorophyllide + Phytyl diphosphate <=> Chlorophyll a + Diphosphate (R06284, EC 2.5.1.62). Catalysed by chlorophyll/bacteriochlorophyll a synthase: chlG (WAB17_03950).
  Chlorophyllide b <=> Chlorophyll b. Chlorophyllide b + Phytyl diphosphate <=> Chlorophyll b + Diphosphate (R09067, EC 2.5.1.62). Catalysed by chlorophyll/bacteriochlorophyll a synthase: chlG.
  Chlorophyllide <=> 3-Vinylbacteriochlorophyllide a. Chlorophyllide + 2 Reduced ferredoxin + ATP + H2O + 2 H+ <=> 3-Vinylbacteriochlorophyllide a + 2 Oxidized ferredoxin + ADP + Orthophosphate (R09053, EC 1.3.7.15). Catalysed by 3,8-divinyl chlorophyllide a/chlorophyllide a reductase subunit Y: bchY (WAB17_04005); 3,8-divinyl chlorophyllide a/chlorophyllide a reductase subunit Z: bchZ (WAB17_04000).
  3-Vinylbacteriochlorophyllide a <=> 3-Hydroxyethylbacteriochlorophyllide a. 3-Vinylbacteriochlorophyllide a + H2O <=> 3-Hydroxyethylbacteriochlorophyllide a (R09054, EC 4.2.1.165). Catalysed by 3-vinyl bacteriochlorophyllide hydratase: bchF (WAB17_03935).
  3-Hydroxyethylbacteriochlorophyllide a <=> Bacteriochlorophyllide a. 3-Hydroxyethylbacteriochlorophyllide a + NAD+ <=> Bacteriochlorophyllide a + NADH + H+ (R09055, EC 1.1.1.396). Catalysed by bacteriochlorophyllide a dehydrogenase: bchC (WAB17_04015).
  Bacteriochlorophyllide a <=> Geranylgeranyl bacteriochlorophyllide a. Geranylgeranyl diphosphate + Bacteriochlorophyllide a <=> Geranylgeranyl bacteriochlorophyllide a + Diphosphate (R11514, EC 2.5.1.133). Catalysed by chlorophyll/bacteriochlorophyll a synthase: chlG.
  Chlorophyllide <=> 3-Hydroxyethylchlorophyllide a. Chlorophyllide + H2O <=> 3-Hydroxyethylchlorophyllide a (R09059, EC 4.2.1.165). Catalysed by 3-vinyl bacteriochlorophyllide hydratase: bchF.
  3-Hydroxyethylchlorophyllide a <=> 3-Hydroxyethylbacteriochlorophyllide a. 3-Hydroxyethylchlorophyllide a + 2 Reduced ferredoxin + ATP + H2O + 2 H+ <=> 3-Hydroxyethylbacteriochlorophyllide a + 2 Oxidized ferredoxin + ADP + Orthophosphate (R09060, EC 1.3.7.15). Catalysed by 3,8-divinyl chlorophyllide a/chlorophyllide a reductase subunit Y: bchY; 3,8-divinyl chlorophyllide a/chlorophyllide a reductase subunit Z: bchZ.
  UDP-glucose <=> D-Glucose 1-phosphate. UTP + D-Glucose 1-phosphate <=> Diphosphate + UDP-glucose (R00289, EC 2.7.7.9). Catalysed by UTP--glucose-1-phosphate uridylyltransferase: WAB17_05435.
  Enzyme N6-(dihydrolipoyl)lysine + NAD+ <=> Enzyme N6-(lipoyl)lysine + NADH + H+ (R07618, EC 1.8.1.4). Catalysed by dihydrolipoyl dehydrogenase: lpdA.

[Other genes on the map]
  ppdK (WAB17_12300): pyruvate, orthophosphate dikinase [K01006; EC 2.7.9.1]
  plsX (WAB17_09645): phosphate acyltransferase [K03621; EC 2.3.1.274]
  aguB (WAB17_08010): N-carbamoylputrescine amidase [K12251; EC 3.5.1.53]

Name of this pathway: Biosynthesis of secondary metabolites - Parerythrobacter aurantius
KEGG pathway paui01110

[Modules complete in this genome]
  Valine/isoleucine biosynthesis, pyruvate => valine / 2-oxobutanoate => isoleucine (M00019)
  Cysteine biosynthesis, serine => cysteine (M00021)
  Tryptophan biosynthesis, chorismate => tryptophan (M00023)
  Glyoxylate cycle (M00012)
  Leucine biosynthesis, 2-oxoisovalerate => 2-oxoisocaproate (M00432)
  Spirilloxanthin biosynthesis, bacteria, lycopene => spirilloxanthin (M01039)
  Zeaxanthin biosynthesis, lycopene => beta-carotene => zeaxanthin (M01045)
